387661.0 (lanl/friendlyNets): genome-scale metabolic model of Parabacteroides johnsonii
File 387661.0.xml in the GitHub repository lanl/friendlyNets.

The model has 1179 reactions, 1126 metabolites and 734 genes. Metabolites by compartment: cytosol 1042, extracellular space 84.
The model file names no subsystems; reactions are grouped by the subsystem or pathway that their identifiers have in BiGG, VMH, KEGG or MetaCyc, so a group may be only a fragment of its pathway.

Subsystems (reactions, genes):
- Reactions with no subsystem: 292, 215
- Transport: 92, 70
- Exchange and demand reactions: 87, 0
- Purine metabolism: 64, 45
- Pyrimidine metabolism: 46, 27
- Fatty acid biosynthesis: 36, 19
- Porphyrin and chlorophyll metabolism: 35, 21
- Glycine, serine and threonine metabolism: 24, 23
- Pentose and glucuronate interconversions: 19, 16
- Alanine, aspartate and glutamate metabolism: 18, 36
- Phenylalanine, tyrosine and tryptophan biosynthesis: 18, 16
- Lipopolysaccharide biosynthesis: 18, 13
- Folate biosynthesis: 16, 16
- Arginine and proline metabolism: 16, 12
- Cysteine and methionine metabolism: 15, 16
- Glycolysis / Gluconeogenesis: 15, 19
- Pantothenate and CoA biosynthesis: 15, 9
- Nicotinate and nicotinamide metabolism: 15, 11
- Amino sugar and nucleotide sugar metabolism: 15, 16
- Histidine metabolism: 14, 13
- Lysine biosynthesis: 14, 10
- Terpenoid backbone biosynthesis: 13, 8
- Pentose phosphate pathway: 13, 15
- Fructose and mannose metabolism: 12, 9
- Valine, leucine and isoleucine biosynthesis: 12, 9
- Ubiquinone and other terpenoid-quinone biosynthesis: 12, 11
- Vitamin B6 metabolism: 10, 7
- Riboflavin metabolism: 10, 5
- One carbon pool by folate: 10, 8
- Citrate cycle (TCA cycle): 9, 14
- Pyruvate metabolism: 9, 11
- biotin biosynthesis I: 9, 7
- Starch and sucrose metabolism: 8, 11
- Thiamine metabolism: 8, 7
- Fatty Acid Degradation: 8, 1
- Propanoate metabolism: 8, 10
- Glyoxylate and dicarboxylate metabolism: 8, 7
- Galactose metabolism: 8, 10
- Peptidoglycan biosynthesis: 7, 6
- Streptomycin biosynthesis: 6, 15
- Valine, leucine and isoleucine degradation: 6, 6
- Biotin metabolism: 6, 4
- Glycerophospholipid metabolism: 5, 5
- superpathway of chorismate metabolism: 4, 3
- Methane metabolism: 4, 5
- Glutathione metabolism: 3, 4
- Carbon fixation in photosynthetic organisms: 3, 3
- Nitrogen metabolism: 3, 2
- D-Glutamine and D-glutamate metabolism: 3, 3
- Glycerolipid metabolism: 3, 4
- ubiquinol-8 biosynthesis (eukaryotic): 3, 0
- superpathway of branched chain amino acid biosynthesis: 3, 0
- glycine biosynthesis II: 3, 0
- Taurine and hypotaurine metabolism: 2, 2
- Phenylalanine metabolism: 2, 6
- Phosphonate and phosphinate metabolism: 2, 2
- Ascorbate and aldarate metabolism: 2, 1
- Lipoic acid metabolism: 2, 1
- Lysine degradation: 2, 1
- Butanoate metabolism: 2, 6
- ATP biosynthesis: 2, 7
- D-Alanine metabolism: 2, 2
- aerobic respiration I (cytochrome c): 2, 4
- beta-Alanine metabolism: 2, 2
- long-chain fatty acid activation: 2, 5
- Lipid A-core biosynthesis (E. coli K-12): 2, 0
- superpathway of fatty acid biosynthesis II (plant): 2, 0
- superpathway of (Kdo)2-lipid A biosynthesis: 1, 1
- 2-deoxy-D-glucose 6-phosphate degradation: 1, 1
- spermine and spermidine degradation I: 1, 1
- poly(ribitol phosphate) wall teichoic acid biosynthesis I (B. subtilis): 1, 1
- L-lysine biosynthesis I: 1, 1
- glycerol degradation I: 1, 1
- 1,3-propanediol biosynthesis (engineered): 1, 1
- superoxide radicals degradation: 1, 1
- rubber biosynthesis: 1, 1
- heterolactic fermentation: 1, 1
- Tyrosine metabolism: 1, 1
- superpathway of methylglyoxal degradation: 1, 1
- acetoin degradation: 1, 1
- Sulfur metabolism: 1, 4
- enterobacterial common antigen biosynthesis: 1, 2
- phenylmercury acetate degradation: 1, 1
- Benzoate degradation: 1, 3
- Inositol phosphate metabolism: 1, 2
- Caprolactam degradation: 1, 1
- Aminobenzoate degradation: 1, 3
- 9-decynoate biosynthesis: 1, 1
- sedoheptulose bisphosphate bypass: 1, 2
- superpathway of purine nucleotides de novo biosynthesis II: 1, 1
- pentose phosphate pathway (oxidative branch) I: 1, 1
- Sphingolipid metabolism: 1, 1
- thiamine diphosphate biosynthesis I (E. coli): 1, 2
- biotin biosynthesis II: 1, 1
- pyruvate fermentation to acetate and lactate I: 1, 1
- S-methyl-5'-thioadenosine degradation III: 1, 1
- methylerythritol phosphate pathway I: 1, 1
- UDP-N-acetyl-beta-L-fucosamine biosynthesis: 1, 1
- lipoate biosynthesis and incorporation III (Bacillus): 1, 1
- glycogen degradation I: 1, 1
- Tryptophan metabolism: 1, 0
- L-lysine degradation VII: 1, 0
- pyridoxal 5'-phosphate biosynthesis II: 1, 0
- fatty acid elongation -- saturated: 1, 0
- L-histidine degradation V: 1, 0

Biomass reaction biomass: 0.00280616 Heme + 0.00280616 Siroheme + 0.0250106 core oligosaccharide lipid A + 0.0311453 Stearoylcardiolipin (B. subtilis) + 0.00280616 Calomide + 0.00280616 Tetrahydrofolate + 0.00280616 Ubiquinone-8 + 0.00280616 Fe2+ + 0.0250106 Peptidoglycan polymer (n subunits) + 0.00280616 Menaquinone 8 + 0.00280616 Riboflavin + 0.00280616 NAD + 40.1102 ATP + 0.219088 L-Glutamate + 0.0908319 UTP + 0.00280616 FMN + 0.00280616 Spermidine + 0.00280616 CoA + 0.0311453 phosphatidylethanolamine dioctadecanoyl + 0.0311453 Phosphatidylglycerol dioctadecanoyl + 0.00280616 Sulfate + 0.427934 L-Alanine + DNA replication + 0.00280616 Mn2+ + 0.00280616 Zn2+ + 0.211073 L-Threonine + 0.00280616 10-Formyltetrahydrofolate + 0.00280616 Pyridoxal phosphate + 0.00280616 BIOT + 0.00280616 ACP + 0.246697 L-Arginine + 0.00280616 S-Adenosyl-L-methionine + 0.0157642 TTP + Protein biosynthesis + 0.135407 GTP + 0.375389 L-Leucine + 0.00280616 GSH + 0.00280616 Co2+ + 0.00280616 Cu2+ + 0.200831 L-Aspartate + 0.184355 L-Proline + 0.0841036 CTP + 0.00280616 2-Demethylmenaquinone 8 + 0.241799 L-Isoleucine + 0.219088 L-Glutamine + 0.00280616 NADP + 0.00280616 5-Methyltetrahydrofolate + 0.00280616 Ca2+ + 0.50987 Glycine + 0.154519 L-Phenylalanine + RNA transcription + 0.00280616 Putrescine + 0.0162769 dCTP + 0.200831 L-Asparagine + 0.127801 L-Methionine + 0.00280616 UDP-N-acetylglucosamine + 0.0157642 dATP + 0.00280616 Cl- + 0.352233 L-Valine + 0.0250106 Bactoprenyl diphosphate + 0.120677 L-Tyrosine + 0.0472019 L-Tryptophan + 0.0162769 dGTP + 0.00280616 fe3 + 0.0761465 L-Cysteine + 0.00280616 TPP + 0.0792636 L-Histidine + 35.5403 H2O + 0.00280616 FAD + 0.179456 L-Serine + 0.00280616 K+ + 0.285438 L-Lysine + 0.00280616 Mg => 0.00280616 apo-ACP + Biomass + 40 ADP + 40 H+ + 0.4846 PPi + 39.9972 Phosphate + 0.00280616 Dimethylbenzimidazole + 0.0250106 Peptidoglycan polymer (n-1 subunits) + 0.00280616 Cobinamide